A KEGG organism pathway
Organism: Citrobacter sp. FDAARGOS_156 (Prokaryotes > Bacteria > Enterobacteria > Citrobacter)
Projected from a reference pathway through KEGG orthologs, so not all of it need apply to this organism.

[Reaction sequence 1]
(1) Acetyl-CoA <=> Acetyl phosphate. Acetyl-CoA + Orthophosphate <=> CoA + Acetyl phosphate (R00230, EC 2.3.1.8). Catalysed by phosphate acetyltransferase: AL515_15930.
(2) Acetyl phosphate <=> Acetate. ATP + Acetate <=> ADP + Acetyl phosphate (R00315, EC 2.7.2.1). Catalysed by acetate kinase: AL515_15925.

[Further reactions]
- Taurine => 5-L-Glutamyl-taurine. (5-L-Glutamyl)-peptide + Taurine <=> Peptide + 5-L-Glutamyl-taurine (R01687, EC 2.3.2.2). Catalysed by gamma-glutamyltranspeptidase / glutathione hydrolase: AL515_21860.
- Taurine => Aminoacetaldehyde + Sulfite. Taurine + 2-Oxoglutarate + Oxygen <=> Sulfite + Aminoacetaldehyde + Succinate + CO2 (R05320, EC 1.14.11.17). Catalysed by taurine dioxygenase: AL515_06525.

The pathway described above: Taurine and hypotaurine metabolism - Citrobacter sp. FDAARGOS_156
KEGG pathway cif00430
Class: Metabolism > Metabolism of other amino acids

[Modules complete in this genome]
- Phosphate acetyltransferase-acetate kinase pathway, acetyl-CoA => acetate (M00579)
